1232444.0 (lanl/friendlyNets): Pyrimidine metabolism
Organism: Clostridiales bacterium VE202-15
52 reactions and 26 genes.
The model file names no subsystems; reactions are grouped by the subsystem or pathway that their identifiers have in BiGG, VMH, KEGG or MetaCyc, so a group may be only a fragment of its pathway.

1. ATP:CMP phosphotransferase, EC 2.7.4.14, 2.7.4.25
   ATP + CMP + H+ <=> ADP + CDP  (cytosol)
   Genes: MCX7951980.1

2. ATP:CDP phosphotransferase, EC 2.7.4.6
   ATP + CDP <=> ADP + CTP  (cytosol)
   Genes: MCX7950910.1

3. 2'-Deoxyuridine 5'-triphosphate:oxydized-thioredoxin 2'-oxidoreductase, EC 1.17.4.2
   CTP + trdrd => trdox + H2O + dCTP  (cytosol)
   Genes: MCX7950805.1

4. ATP:dCDP phosphotransferase, EC 2.7.4.6
   dCDP + ATP <=> dCTP + ADP  (cytosol)
   Genes: MCX7950910.1

5. dCTP:cytidine 5'-phosphotransferase, EC 2.7.1.48
   Cytidine + dCTP <=> CMP + H+ + dCDP  (cytosol)
   Genes: MCX7951149.1 or MCX7951110.1

6. ATP:dCMP phosphotransferase, EC 2.7.4.14, 2.7.4.25
   dCMP + ATP + H+ <=> ADP + dCDP  (cytosol)
   Genes: MCX7951980.1

7. dCTP:uridine 5'-phosphotransferase, EC 2.7.1.48
   Uridine + dCTP <=> H+ + UMP + dCDP  (cytosol)
   Genes: MCX7951149.1 or MCX7951110.1

8. dATP:uridine 5'-phosphotransferase, EC 2.7.1.48
   dATP + Uridine <=> dADP + H+ + UMP  (cytosol)
   Genes: MCX7951149.1 or MCX7951110.1

9. Uridine 5'-monophosphate phosphohydrolase, EC 3.1.3.5
   H2O + UMP => Phosphate + Uridine  (cytosol)
   Genes: MCX7951049.1 or MCX7951984.1

10. dTTP:uridine 5'-phosphotransferase, EC 2.7.1.48
   TTP + Uridine => dTDP + H+ + UMP  (cytosol)
   Genes: MCX7951149.1 or MCX7951110.1

11. dGTP:uridine 5'-phosphotransferase, EC 2.7.1.48
   dGTP + Uridine <=> H+ + UMP + dGDP  (cytosol)
   Genes: MCX7951149.1 or MCX7951110.1

12. dUTP:uridine 5'-phosphotransferase, EC 2.7.1.48
   Uridine + dUTP <=> H+ + UMP + dUDP  (cytosol)
   Genes: MCX7951149.1 or MCX7951110.1

13. ITP:uridine 5'-phosphotransferase, EC 2.7.1.48
   ITP + Uridine <=> H+ + IDP + UMP  (cytosol)
   Genes: MCX7951149.1

14. ITP:cytidine 5'-phosphotransferase, EC 2.7.1.48
   ITP + Cytidine <=> IDP + CMP + H+  (cytosol)
   Genes: MCX7951149.1

15. ATP:UMP phosphotransferase, EC 2.7.4.14, 2.7.4.22, 2.7.4.4
   ATP + H+ + UMP => ADP + UDP  (cytosol)

16. dUTP:cytidine 5'-phosphotransferase, EC 2.7.1.48
   dUTP + Cytidine <=> dUDP + CMP + H+  (cytosol)
   Genes: MCX7951149.1 or MCX7951110.1

17. ATP:dUDP phosphotransferase, EC 2.7.4.6
   ATP + dUDP <=> ADP + dUTP  (cytosol)
   Genes: MCX7950910.1

18. dUTP nucleotidohydrolase, EC 3.6.1.19, 3.6.1.23
   H2O + dUTP => PPi + 2 H+ + dUMP  (cytosol)
   Genes: MCX7951792.1

19. ATP:dUMP phosphotransferase, EC 2.7.4.4, 2.7.4.9
   ATP + H+ + dUMP <=> ADP + dUDP  (cytosol)
   Genes: MCX7950510.1

20. 2'-Deoxyuridine 5'-monophosphate phosphohydrolase, EC 3.1.3.5
   H2O + dUMP => Phosphate + Deoxyuridine  (cytosol)
   Genes: MCX7951984.1 or MCX7951049.1 or MCX7951984.1

21. ATP:deoxyuridine 5'-phosphotransferase, EC 2.7.1.21
   ATP + Deoxyuridine => ADP + H+ + dUMP  (cytosol)
   Genes: MCX7951594.1

22. deoxyuridine:orthophosphate 2-deoxy-D-ribosyltransferase, EC 2.4.2.1, 2.4.2.23, 2.4.2.3
   Phosphate + Deoxyuridine <=> Uracil + deoxyribose-1-phosphate  (cytosol)
   Genes: MCX7951298.1

23. uracil hydro-lyase (adding D-ribose 5-phosphate;pseudouridine-5'-phosphate-forming), EC 3.2.-.-, 4.2.1.70
   Uracil + ribose-5-phosphate => H2O + Pseudouridine 5'-phosphate  (cytosol)
   Genes: MCX7951075.1

24. UMP:diphosphate phospho-alpha-D-ribosyltransferase, EC 2.4.2.9
   Uracil + PRPP => PPi + H+ + UMP  (cytosol)
   Genes: MCX7951448.1

25. dGTP:cytidine 5'-phosphotransferase, EC 2.7.1.48
   dGTP + Cytidine <=> CMP + H+ + dGDP  (cytosol)
   Genes: MCX7951149.1 or MCX7951110.1

26. ATP:dTDP phosphotransferase, EC 2.7.4.6
   ATP + dTDP <=> ADP + TTP  (cytosol)
   Genes: MCX7950910.1

27. dTTP:cytidine 5'-phosphotransferase, EC 2.7.1.48
   TTP + Cytidine => CMP + H+ + dTDP  (cytosol)
   Genes: MCX7951149.1 or MCX7951110.1

28. ATP:dTMP phosphotransferase, EC 2.7.4.12, 2.7.4.13, 2.7.4.9
   ATP + H+ + dTMP <=> ADP + dTDP  (cytosol)
   Genes: MCX7950510.1

29. UTP:uridine 5'-phosphotransferase, EC 2.7.1.48
   UTP + Uridine => UDP + H+ + UMP  (cytosol)
   Genes: MCX7951149.1 or MCX7951110.1

30. GTP:uridine 5'-phosphotransferase, EC 2.7.1.48
   GTP + Uridine => GDP + H+ + UMP  (cytosol)
   Genes: MCX7951149.1

31. ATP:uridine 5'-phosphotransferase, EC 2.7.1.48
   ATP + Uridine => ADP + H+ + UMP  (cytosol)
   Genes: MCX7951149.1

32. dATP:cytidine 5'-phosphotransferase, EC 2.7.1.48
   dATP + Cytidine <=> CMP + H+ + dADP  (cytosol)
   Genes: MCX7951149.1 or MCX7951110.1

33. NADPH:oxidized-thioredoxin oxidoreductase, EC 1.6.4.5, 1.8.1.9
   NADPH + H+ + trdox <=> NADP + trdrd  (cytosol)
   Genes: MCX7951847.1

34. 2'-Deoxyuridine 5'-triphosphate:oxydized-thioredoxin 2'-oxidoreductase, EC 1.17.4.2
   UTP + trdrd => H2O + dUTP + trdox  (cytosol)
   Genes: MCX7950805.1

35. ATP:2'-deoxy-5-hydroxymethylcytidine-5'-diphosphate phosphotransferase, EC 2.7.4.6
   2'-Deoxy-5-hydroxymethylcytidine-5'-diphosphate + ATP => 2'-Deoxy-5-hydroxymethylcytidine-5'-triphosphate + ADP  (cytosol)
   Genes: MCX7950910.1

36. 2'-Deoxycytidine 5'-monophosphate phosphohydrolase, EC 3.1.3.-, 3.1.3.5
   H2O + dCMP => Deoxycytidine + Phosphate  (cytosol)
   Genes: MCX7951984.1 or MCX7951049.1

37. dCMP aminohydrolase, EC 3.5.4.12
   H2O + H+ + dCMP => dUMP + NH3  (cytosol)
   Genes: MCX7951449.1

38. (S)-Dihydroorotate amidohydrolase, EC 3.5.2.3
   S-Dihydroorotate + H2O <=> N-Carbamoyl-L-aspartate + H+  (cytosol)
   Genes: MCX7950535.1

39. ATP:pseudouridine 5'-phosphotransferase, EC 2.7.1.83
   Pseudouridine + ATP => Pseudouridine 5'-phosphate + ADP + H+  (cytosol)
   Genes: MCX7951074.1

40. Cytidine-5'-monophosphate phosphohydrolase, EC 3.1.3.5, 3.1.3.91
   H2O + CMP => Phosphate + Cytidine  (cytosol)
   Genes: MCX7951984.1 or MCX7951049.1

41. GTP:cytidine 5'-phosphotransferase, EC 2.7.1.-, 2.7.1.48
   GTP + Cytidine => GDP + CMP + H+  (cytosol)
   Genes: MCX7951149.1

42. ATP:cytidine 5'-phosphotransferase, EC 2.7.1.-, 2.7.1.213, 2.7.1.48
   ATP + Cytidine => ADP + CMP + H+  (cytosol)
   Genes: MCX7951149.1

43. UTP:cytidine 5'-phosphotransferase, EC 2.7.1.48
   UTP + Cytidine => UDP + CMP + H+  (cytosol)
   Genes: MCX7951149.1

44. P1,P4-bis(5'-uridyl)-tetraphosphate uridylohydrolase, EC 3.6.1.17
   UppppU + H2O => UTP + H+ + UMP  (cytosol)
   Genes: MCX7950442.1

45. ATP:UDP phosphotransferase, EC 2.7.4.6
   ATP + UDP <=> ADP + UTP  (cytosol)
   Genes: MCX7950910.1

46. hydrogen-carbonate:L-glutamine amido-ligase (ADP-forming, carbamate-phosphorylating), EC 6.3.5.5
   H2O + 2 ATP + L-Glutamine + H2CO3 => 2 ADP + Phosphate + L-Glutamate + 2 H+ + Carbamoylphosphate  (cytosol)
   Genes: MCX7951022.1 and MCX7951021.1

47. Carbamoyl-phosphate:L-aspartate carbamoyltransferase, EC 2.1.3.2
   Carbamoylphosphate + L-Aspartate => Phosphate + H+ + N-Carbamoyl-L-aspartate  (cytosol)
   Genes: MCX7950536.1

48. (S)-dihydroorotate:NAD+ oxidoreductase, EC 1.3.1.14, 1.3.3.2
   NAD + S-Dihydroorotate <=> NADH + H+ + Orotate  (cytosol)
   Genes: MCX7951871.1 or MCX7950533.1 or MCX7951870.1

49. Orotidine-5'-phosphate:diphosphate phospho-alpha-D-ribosyl-transferase, EC 2.4.2.10
   Orotate + PRPP => PPi + H+ + Orotidylic acid  (cytosol)
   Genes: MCX7951869.1

50. orotidine-5'-phosphate carboxy-lyase (UMP-forming), EC 4.1.1.23
   Orotidylic acid + H+ => UMP + CO2  (cytosol)
   Genes: MCX7950534.1

51. Thymidylate 5'-phosphohydrolase, EC 3.1.3.35, 3.1.3.5
   dTMP + H2O => Phosphate + Thymidine  (cytosol)
   Genes: MCX7951049.1 or MCX7951984.1

52. ATP:thymidine 5'-phosphotransferase, EC 2.7.1.21
   ATP + Thymidine => ADP + H+ + dTMP  (cytosol)
   Genes: MCX7951594.1

Genes: MCX7951980.1, MCX7950910.1, MCX7951149.1, MCX7951110.1, MCX7951984.1, MCX7951049.1, MCX7950805.1, MCX7950534.1, MCX7951449.1, MCX7951869.1, MCX7950535.1, MCX7951074.1, MCX7951594.1, MCX7951075.1, MCX7951448.1, MCX7950536.1, MCX7950442.1, MCX7951022.1, MCX7951021.1, MCX7951871.1, MCX7950533.1, MCX7951870.1, MCX7950510.1, MCX7951298.1, MCX7951792.1, MCX7951847.1